faecalibacterium_taiwanense (brovolia/bacmodel): peptidoglycan recycling I
Organism: Faecalibacterium taiwanense
6 reactions and 5 genes.

1. Phosphoenolpyruvate:UDP-N-acetyl-D-glucosamine 1-carboxyvinyl-transferase, EC 2.5.1.7
   Phosphoenolpyruvate + UDP-N-acetylglucosamine -> Phosphate + UDP-N-acetylglucosamine enolpyruvate  (cytosol)
   Genes: scaffold1_size448814_203 or scaffold7_size177181_72

2. UDP-N-acetylmuramate:NADP+ oxidoreductase, EC 1.3.1.98
   H+ + NADH + UDP-N-acetylglucosamine enolpyruvate -> NAD + UDP-MurNAc  (cytosol)
   Genes: scaffold3_size318724_111

3. UDP-N-acetylmuramate:NADP+ oxidoreductase, EC 1.3.1.98
   H+ + NADPH + UDP-N-acetylglucosamine enolpyruvate -> NADP + UDP-MurNAc  (cytosol)
   Genes: scaffold3_size318724_111

4. N-Acetyl-D-glucosamine-6-phosphate amidohydrolase, EC 3.5.1.25
   H2O + N-Acetyl-D-glucosamine 6-phosphate -> Acetate + D-Glucosamine phosphate  (cytosol)
   Genes: scaffold5_size311984_145

5. N-Acetyl-D-galactosamine 6-phosphate amidohydrolase, EC 3.5.1.25
   H2O + N-Acetyl-D-galactosamine 6-phosphate <-> Acetate + D-Galactosamine 6-phosphate  (cytosol)
   Genes: scaffold5_size311984_145

6. D-Glucosamine 1-phosphate 1,6-phosphomutase, EC 5.4.2.10
   D-Glucosamine1-phosphate <-> D-Glucosamine phosphate  (cytosol)
   Genes: scaffold4_size319973_48